One subsystem of AGORA2 Helicobacter pylori HP260Bi, a genome-scale metabolic model of Helicobacter pylori HP260Bi, version 2.01: 10 reactions and 10 genes.
Reactions are grouped by the subsystem they have in other AGORA2 strains.

- L-alanine + H2O + NAD+ -> H+ + NADH + Ammonium + Pyruvate in the cytoplasm. L-alanine dehydrogenase (EC 1.4.1.1), encoded by 1159080.3.174.peg.
- L-alanine <-> D-alanine in the cytoplasm. Alanine Racemase (EC 5.1.1.1), encoded by 1159080.3.267.peg.
- 2 D-alanine + ATP -> ADP + D-Alanyl-D-alanine + H+ + phosphate in the cytoplasm. D-alanine--D-alanine ligase (EC 6.3.2.4), no gene assigned.
- D-alanine + FAD + H2O -> FADH2 + Ammonium + Pyruvate in the cytoplasm. D-Amino acid dehydrogenase (EC 1.4.99.1), encoded by HMPREF1452_RS02995.
- N(omega)-(L-Arginino)succinate <-> L-arginine + Fumarate in the cytoplasm. Argininosuccinate Lyase (EC 4.3.2.1), encoded by 1159080.3.8_25.peg.
- L-aspartate + ATP + Ammonium -> ADP + L-asparagine + H+ + phosphate in the cytoplasm. L Aspartate ammonia ligase ADP forming, irreversible, encoded by WP_001924478.1.
- L-asparagine + H+ + Hydroxylamine <-> L-Aspartylhydroxamate + Ammonium in the cytoplasm. L-Asparagine:hydroxylamine gamma-aspartyltransferase, encoded by WP_000117403.1.
- L-asparagine + H2O -> L-aspartate + Ammonium in the cytoplasm. L-Asparagine Amidohydrolase / Cyanoamino Acid Metabolism / Nitrogen Metabolism Ec:3.5.1.1 Ec:3.5.1.38, encoded by 1159080.3.1043_15.peg.
- L-aspartate -> Fumarate + Ammonium in the cytoplasm. L-aspartase (EC 4.3.1.1), encoded by WP_001217501.1 or HMPREF1452_RS06440.
- 2-Oxoglutarate + L-aspartate <-> L-glutamate + Oxaloacetate in the cytoplasm. Aspartate Transaminase (EC 2.6.1.1), encoded by 1159080.3.125.peg.

Genes: 1159080.3.174.peg, 1159080.3.267.peg, 1159080.3.8_25.peg, WP_001924478.1, WP_001217501.1, HMPREF1452_RS06440, 1159080.3.125.peg, HMPREF1452_RS02995, WP_000117403.1, 1159080.3.1043_15.peg

Subsystem: Alanine and aspartate metabolism